One subsystem of SRR9219907.asm1 (Gibbons-Lab/2021_microbiome_course_data), a genome-scale metabolic model of an organism or community that the file does not name: 8 reactions and 7 genes.
The model file names no subsystems; reactions are grouped by the subsystem or pathway that their identifiers have in BiGG, VMH, KEGG or MetaCyc, so a group may be only a fragment of its pathway.

1. Alkaline phosphatase
   Dihydroxyacetone phosphate + H2O -> Dihydroxyacetone + Phosphate  (cytosol)
   Genes: k141_145_11

2. Glycerate kinase
   ATP + (R)-Glycerate -> 3-Phospho-D-glycerate + ADP + H+  (cytosol)
   Genes: k141_812_91 or k141_818_24

3. Glycerophosphodiester phosphodiesterase (Glycerophosphocholine)
   Sn-Glycero-3-phosphocholine + H2O -> Choline + Glycerol 3-phosphate + H+  (extracellular space)
   Genes: k141_354_36 or k141_44_20

4. Glycerophosphodiester phosphodiesterase (Glycerophosphoethanolamine)
   Glycerophosphoglycerol + H2O -> Glycerol 3-phosphate + Glycerol + H+  (extracellular space)
   Genes: k141_354_36 or k141_44_20

5. Glycerophosphodiester phosphodiesterase (Glycerophosphoserine)
   Glycerophosphoserine + H2O -> Glycerol 3-phosphate + H+ + L-Serine  (extracellular space)
   Genes: k141_354_36 or k141_44_20

6. Glycerophosphodiester phosphodiesterase (Glycerophosphoglycerol)
   Glycerophosphoglycerol [extracellular space] + H2O [cytosol] -> Glycerol 3-phosphate [cytosol] + Glycerol [cytosol] + H+ [cytosol]
   Genes: k141_354_36 or k141_44_20

7. Glycerol kinase (reversible)
   ATP + Glycerol -> ADP + Glycerol 3-phosphate + H+  (cytosol)
   Genes: k141_547_42

8. NAD diphosphatase, peroxisomal
   H2O + NAD+ <-> AMP + NMN + 2 H+  (cytosol)
   Genes: k141_189_7

Genes: k141_145_11, k141_812_91, k141_818_24, k141_547_42, k141_354_36, k141_44_20, k141_189_7

Subsystem: Lipid Metabolism